A KEGG organism pathway
Organism: Streptomyces sp. FR-008 (Prokaryotes > Bacteria > Actinomycetota > Streptomyces)
Derived from the reference map by orthology, which does not show that the pathway is active here.
Only part of this genome's gene assignments is listed here. (part 2 of 3)

[Further reactions]
- Octanoyl-[acp] + Malonyl-[acyl-carrier protein] <=> 3-Oxodecanoyl-[acp]. Octanoyl-[acp] + Malonyl-[acyl-carrier protein] <=> 3-Oxodecanoyl-[acp] + CO2 + Acyl-carrier protein (R04960, EC 2.3.1.179). Catalysed by 3-oxoacyl-[acyl-carrier-protein] synthase II: SFR_5273.
- Decanoyl-[acp] + Malonyl-[acyl-carrier protein] <=> 3-Oxododecanoyl-[acp]. Decanoyl-[acp] + Malonyl-[acyl-carrier protein] <=> 3-Oxododecanoyl-[acp] + CO2 + Acyl-carrier protein (R04963, EC 2.3.1.179). Catalysed by 3-oxoacyl-[acyl-carrier-protein] synthase II: SFR_5273.
- Dodecanoyl-[acyl-carrier protein] + Malonyl-[acyl-carrier protein] <=> 3-Oxotetradecanoyl-[acp]. Dodecanoyl-[acyl-carrier protein] + Malonyl-[acyl-carrier protein] <=> 3-Oxotetradecanoyl-[acp] + CO2 + Acyl-carrier protein (R04726, EC 2.3.1.179). Catalysed by 3-oxoacyl-[acyl-carrier-protein] synthase II: SFR_5273.
- Tetradecanoyl-[acp] + Malonyl-[acyl-carrier protein] <=> 3-Oxohexadecanoyl-[acp]. Tetradecanoyl-[acp] + Malonyl-[acyl-carrier protein] <=> 3-Oxohexadecanoyl-[acp] + CO2 + Acyl-carrier protein (R04968, EC 2.3.1.179). Catalysed by 3-oxoacyl-[acyl-carrier-protein] synthase II: SFR_5273.
- Acetyl-CoA <=> Malonyl-CoA. ATP + Acetyl-CoA + HCO3- <=> ADP + Orthophosphate + Malonyl-CoA (R00742, EC 6.4.1.2). Catalysed by acetyl-CoA/propionyl-CoA/long-chain acyl-CoA carboxylase, biotin carboxylase, biotin carboxyl carrier protein: SFR_4726.
- 3-Hydroxypropionyl-CoA <=> Propenoyl-CoA. 3-Hydroxypropionyl-CoA <=> Propenoyl-CoA + H2O (R03045, EC 4.2.1.17). Catalysed by 3-hydroxyacyl-CoA dehydrogenase / enoyl-CoA hydratase / 3-hydroxybutyryl-CoA epimerase: SFR_0602.
- Propanoyl-CoA <=> (S)-Methylmalonyl-CoA. ATP + Propanoyl-CoA + HCO3- <=> ADP + Orthophosphate + (S)-Methylmalonyl-CoA (R01859, EC 6.4.1.3). Catalysed by acetyl-CoA/propionyl-CoA/long-chain acyl-CoA carboxylase, biotin carboxylase, biotin carboxyl carrier protein: SFR_4726; propionyl-CoA/long-chain acyl-CoA carboxylase carboxyl transferase subunit: pccB (SFR_4731).
- (R)-Methylmalonyl-CoA <=> Succinyl-CoA (R00833, EC 5.4.99.2). Catalysed by methylmalonyl-CoA mutase: SFR_5479.
- Long-chain trans-2-enoyl-[acyl-carrier protein] => Long-chain acyl-[acyl-carrier protein]. Long-chain acyl-[acyl-carrier protein] + NAD+ <=> Long-chain trans-2-enoyl-[acyl-carrier protein] + NADH + H+ (R13261, EC 1.3.1.118). Catalysed by meromycolic acid enoyl-[acyl-carrier protein] reductase: SFR_5858.
- Very-long-chain trans-2-enoyl-[acyl-carrier protein] => Very-long-chain acyl-[acyl-carrier protein]. Very-long-chain acyl-[acyl-carrier protein] + NAD+ <=> Very-long-chain trans-2-enoyl-[acyl-carrier protein] + NADH + H+ (R13265, EC 1.3.1.118). Catalysed by meromycolic acid enoyl-[acyl-carrier protein] reductase: SFR_5858.
- Ultra-long-chain mono-unsaturated trans-2-enoyl-[acyl-carrier protein] <=> Ultra-long-chain mono-unsaturated acyl-[acyl-carrier protein]. Ultra-long-chain mono-unsaturated acyl-[acyl-carrier protein] + NAD+ <=> Ultra-long-chain mono-unsaturated trans-2-enoyl-[acyl-carrier protein] + NADH + H+ (R13269, EC 1.3.1.118). Catalysed by meromycolic acid enoyl-[acyl-carrier protein] reductase: SFR_5858.
- Ultra-long-chain di-unsaturated trans-2-enoyl-[acyl-carrier protein] <=> Ultra-long-chain di-unsaturated acyl-[acyl-carrier protein]. Ultra-long-chain di-unsaturated acyl-[acyl-carrier protein] + NAD+ <=> Ultra-long-chain di-unsaturated trans-2-enoyl-[acyl-carrier protein] + NADH + H+ (R13273, EC 1.3.1.118). Catalysed by meromycolic acid enoyl-[acyl-carrier protein] reductase: SFR_5858.
- 4-Hydroxy-2-oxopentanoate <=> Pyruvate + Acetaldehyde. Acetaldehyde + Pyruvate <=> 4-Hydroxy-2-oxopentanoate (R00750, EC 4.1.3.39). Catalysed by 4-hydroxy 2-oxovalerate aldolase: SFR_6717.
- Acetaldehyde <=> Acetyl-CoA. Acetaldehyde + CoA + NAD+ <=> Acetyl-CoA + NADH + H+ (R00228, EC 1.2.1.10). Catalysed by acetaldehyde dehydrogenase: SFR_6716.
- 3-Oxo-OPC8-CoA <=> OPC6-CoA. OPC6-CoA + Acetyl-CoA <=> CoA + 3-Oxo-OPC8-CoA (R07891, EC 2.3.1.16). Catalysed by acetyl-CoA acyltransferase: SFR_1066.
- 3-Oxo-OPC6-CoA <=> OPC4-CoA. OPC4-CoA + Acetyl-CoA <=> CoA + 3-Oxo-OPC6-CoA (R07895, EC 2.3.1.16). Catalysed by acetyl-CoA acyltransferase: SFR_1066.
- 3-Oxo-OPC4-CoA <=> (+)-7-Isojasmonic acid CoA. (+)-7-Isojasmonic acid CoA + Acetyl-CoA <=> CoA + 3-Oxo-OPC4-CoA (R07899, EC 2.3.1.16). Catalysed by acetyl-CoA acyltransferase: SFR_1066.
- Acetyl-CoA <=> Pyruvate. 2 Reduced ferredoxin + Acetyl-CoA + CO2 + 2 H+ <=> 2 Oxidized ferredoxin + Pyruvate + CoA (R01196, EC 1.2.7.11). Catalysed by 2-oxoglutarate/2-oxoacid ferredoxin oxidoreductase subunit alpha: SFR_4327.
- 2-Oxoglutarate <=> L-Glutamate. L-Glutamate + NADP+ + H2O <=> 2-Oxoglutarate + Ammonia + NADPH + H+ (R00248, EC 1.4.1.13, 1.4.1.4). Catalysed by glutamate dehydrogenase (NADP+): gdhA (SFR_3876); glutamate synthase (NADPH) large chain: SFR_5682.
- 7,8-Dihydroneopterin <=> 6-(Hydroxymethyl)-7,8-dihydropterin. 7,8-Dihydroneopterin <=> Glycolaldehyde + 6-(Hydroxymethyl)-7,8-dihydropterin (R03504, EC 4.1.2.25). Catalysed by 7,8-dihydroneopterin aldolase/epimerase/oxygenase: SFR_4074.
- 6-(Hydroxymethyl)-7,8-dihydropterin <=> Dihydropteroate. 6-(Hydroxymethyl)-7,8-dihydropterin + 4-Aminobenzoate <=> Dihydropteroate + H2O (R03066, EC 2.5.1.15). Catalysed by dihydropteroate synthase: SFR_4075.
- 6-Hydroxymethyl-7,8-dihydropterin diphosphate <=> Dihydropteroate. 6-Hydroxymethyl-7,8-dihydropterin diphosphate + 4-Aminobenzoate <=> Diphosphate + Dihydropteroate (R03067, EC 2.5.1.15). Catalysed by dihydropteroate synthase: SFR_4075.
- S-Methyl-5-thio-D-ribose 1-phosphate <=> S-Methyl-5-thio-D-ribulose 1-phosphate (R04420, EC 5.3.1.23). Catalysed by methylthioribose-1-phosphate isomerase: mtnA (SFR_2428).
- Cobalt-sirohydrochlorin <=> Cobalt-factor III. Cobalt-sirohydrochlorin + S-Adenosyl-L-methionine <=> Cobalt-factor III + S-Adenosyl-L-homocysteine (R05808, EC 2.1.1.151). Catalysed by precorrin-2 C20-methyltransferase / precorrin-3B C17-methyltransferase: SFR_5484.
- Cobalt-precorrin 4 <=> Cobalt-precorrin 5A. Cobalt-precorrin 4 + S-Adenosyl-L-methionine <=> Cobalt-precorrin 5A + S-Adenosyl-L-homocysteine (R05810, EC 2.1.1.271). Catalysed by precorrin-4/cobalt-precorrin-4 C11-methyltransferase: SFR_5486.
- trans-Anhydromevalonate 5-phosphate <=> Isopentenyl phosphate. trans-Anhydromevalonate 5-phosphate <=> Isopentenyl phosphate + CO2 (R12895, EC 4.1.1.126). Catalysed by flavin prenyltransferase: SFR_4223.
- Pyruvate <=> (S)-2-Acetolactate. (S)-2-Acetolactate + CO2 <=> 2 Pyruvate (R00226, EC 2.2.1.6). Catalysed by acetolactate synthase I/III small subunit: ilvN (SFR_1761).
- 2-Oxobutanoate <=> (S)-2-Aceto-2-hydroxybutanoate. Pyruvate + 2-Oxobutanoate <=> (S)-2-Aceto-2-hydroxybutanoate + CO2 (R08648, EC 2.2.1.6). Catalysed by acetolactate synthase I/III small subunit: ilvN.
- Phosphoenolpyruvate <=> Pyruvate. ATP + Pyruvate <=> ADP + Phosphoenolpyruvate (R00200, EC 2.7.1.40). Catalysed by pyruvate kinase: pyk2 (SFR_1890), pyk1 (SFR_5702).
- L-Lysine <=> 5-Aminopentanamide. L-Lysine + Oxygen <=> 5-Aminopentanamide + CO2 + H2O (R00449, EC 1.13.12.2). Catalysed by lysine 2-monooxygenase: SFR_6274.
- 5-Aminopentanoate <=> 5-Oxopentanoate. 5-Aminopentanoate + 2-Oxoglutarate <=> 5-Oxopentanoate + L-Glutamate (R02274, EC 2.6.1.48). Catalysed by 4-aminobutyrate aminotransferase / (S)-3-amino-2-methylpropionate transaminase / 5-aminovalerate transaminase: gabT (SFR_1540).
- L-2-Aminoadipate <=> 2-Oxoadipate. L-2-Aminoadipate + 2-Oxoglutarate <=> 2-Oxoadipate + L-Glutamate (R01939, EC 2.6.1.39). Catalysed by 2-aminoadipate transaminase: SFR_4190.
- Precorrin 2 <=> Precorrin 3A. S-Adenosyl-L-methionine + Precorrin 2 <=> S-Adenosyl-L-homocysteine + Precorrin 3A + H+ (R03948, EC 2.1.1.130). Catalysed by precorrin-2 C20-methyltransferase / precorrin-3B C17-methyltransferase: SFR_5484.
- Precorrin 3B <=> Precorrin 4. S-Adenosyl-L-methionine + Precorrin 3B <=> S-Adenosyl-L-homocysteine + Precorrin 4 (R05180, EC 2.1.1.131). Catalysed by precorrin-2 C20-methyltransferase / precorrin-3B C17-methyltransferase: SFR_5484.
- Precorrin 4 <=> Precorrin 5. S-Adenosyl-L-methionine + Precorrin 4 <=> S-Adenosyl-L-homocysteine + Precorrin 5 (R05181, EC 2.1.1.133). Catalysed by precorrin-4/cobalt-precorrin-4 C11-methyltransferase: SFR_5486.
- 1-(5-Phospho-D-ribosyl)-ATP <=> Phosphoribosyl-AMP. 1-(5-Phospho-D-ribosyl)-ATP + H2O <=> Phosphoribosyl-AMP + Diphosphate (R04035, EC 3.6.1.31). Catalysed by phosphoribosyl-ATP pyrophosphohydrolase: hisE (SFR_6289).
- L-Histidinol phosphate <=> L-Histidinol. L-Histidinol phosphate + H2O <=> L-Histidinol + Orthophosphate (R03013, EC 3.1.3.15). Catalysed by histidinol-phosphatase: SFR_2084.
- L-Histidinol <=> L-Histidinal. L-Histidinol + NAD+ <=> L-Histidinal + NADH + H+ (R03012, EC 1.1.1.23). Catalysed by histidinol dehydrogenase: hisD (SFR_5652).
- L-Histidinal <=> L-Histidine. L-Histidinal + H2O + NAD+ <=> L-Histidine + NADH + H+ (R01163, EC 1.1.1.23). Catalysed by histidinol dehydrogenase: hisD.
- Glycolate + Oxygen <=> Glyoxylate + Hydrogen peroxide (R00475, EC 1.1.3.15). Catalysed by glycolate dehydrogenase FAD-linked subunit: SFR_2330.
- Glyoxylate + L-Glutamate <=> 2-Oxoglutarate + Glycine. Glycine + 2-Oxoglutarate <=> Glyoxylate + L-Glutamate (R00372, EC 2.6.1.-). Catalysed by 2-aminoadipate transaminase: SFR_4190.
- Glyoxylate <=> Glycine. L-Alanine + Glyoxylate <=> Pyruvate + Glycine (R00369, EC 2.6.1.-). Catalysed by 2-aminoadipate transaminase: SFR_4190.
- Glycine <=> Ammonia. Glycine + Tetrahydrofolate + NAD+ <=> 5,10-Methylenetetrahydrofolate + Ammonia + CO2 + NADH + H+ (R01221, EC 1.4.1.27). Catalysed by glycine cleavage system T protein (aminomethyltransferase): gcvT (SFR_1805); glycine cleavage system H protein: SFR_1806.
- Malonyl-[acp] methyl ester <=> 3-Ketoglutaryl-[acp] methyl ester. Malonyl-[acp] methyl ester + Malonyl-[acyl-carrier protein] <=> 3-Ketoglutaryl-[acp] methyl ester + CO2 + Acyl-carrier protein (R10115, EC 2.3.1.179). Catalysed by 3-oxoacyl-[acyl-carrier-protein] synthase II: SFR_5273.
- Glutaryl-[acp] methyl ester <=> 3-Ketopimeloyl-[acp] methyl ester. Glutaryl-[acp] methyl ester + Malonyl-[acyl-carrier protein] <=> 3-Ketopimeloyl-[acp] methyl ester + CO2 + Acyl-carrier protein (R10119, EC 2.3.1.179). Catalysed by 3-oxoacyl-[acyl-carrier-protein] synthase II: SFR_5273.
- GTP <=> 2,5-Diamino-6-(5-phospho-D-ribosylamino)pyrimidin-4(3H)-one. GTP + 4 H2O <=> Formate + 2,5-Diamino-6-(5-phospho-D-ribosylamino)pyrimidin-4(3H)-one + 2 Orthophosphate (R00425, EC 3.5.4.25). Catalysed by 3,4-dihydroxy 2-butanone 4-phosphate synthase / GTP cyclohydrolase II: SFR_6287.
- D-Ribulose 5-phosphate <=> L-3,4-Dihydroxybutan-2-one 4-phosphate. D-Ribulose 5-phosphate <=> L-3,4-Dihydroxybutan-2-one 4-phosphate + Formate (R07281, EC 4.1.99.12). Catalysed by 3,4-dihydroxy 2-butanone 4-phosphate synthase / GTP cyclohydrolase II: SFR_6287.
- 5-Amino-6-(1-D-ribitylamino)uracil + L-3,4-Dihydroxybutan-2-one 4-phosphate <=> 6,7-Dimethyl-8-(D-ribityl)lumazine. 5-Amino-6-(1-D-ribitylamino)uracil + L-3,4-Dihydroxybutan-2-one 4-phosphate <=> 6,7-Dimethyl-8-(D-ribityl)lumazine + 2 H2O + Orthophosphate (R04457, EC 2.5.1.78). Catalysed by 6,7-dimethyl-8-ribityllumazine synthase: ribH (SFR_6288).
- 6,7-Dimethyl-8-(D-ribityl)lumazine <=> Riboflavin. 2 6,7-Dimethyl-8-(D-ribityl)lumazine <=> Riboflavin + 5-Amino-6-(1-D-ribitylamino)uracil (R00066, EC 2.5.1.9). Catalysed by riboflavin synthase: SFR_6284.
- Thiamin monophosphate <=> Thiamin diphosphate. ATP + Thiamin monophosphate <=> ADP + Thiamin diphosphate (R00617, EC 2.7.4.16). Catalysed by thiamine-monophosphate kinase: SFR_1683.
- 4-Hydroxy-3-polyprenylbenzoate <=> 2-Polyprenylphenol. 2-Polyprenylphenol + CO2 <=> 4-Hydroxy-3-polyprenylbenzoate (R04985, EC 4.1.1.98). Catalysed by flavin prenyltransferase: SFR_4223.
- UDP-glucose <=> UDP-glucuronate. UDP-glucose + H2O + 2 NAD+ <=> UDP-glucuronate + 2 NADH + 2 H+ (R00286, EC 1.1.1.22). Catalysed by UDPglucose 6-dehydrogenase: SFR_2488.
- D-Xylulose <=> D-Xylulose 5-phosphate. ATP + D-Xylulose <=> ADP + D-Xylulose 5-phosphate (R01639, EC 2.7.1.17). Catalysed by xylulokinase: xylB (SFR_0488), SFR_5231.
- O-Succinyl-L-homoserine <=> L-Cystathionine. O-Succinyl-L-homoserine + L-Cysteine <=> L-Cystathionine + Succinate (R03260, EC 2.5.1.48). Catalysed by cystathionine gamma-synthase: metB (SFR_4746).
- L-Homoserine <=> O-Phospho-L-homoserine. ATP + L-Homoserine <=> ADP + O-Phospho-L-homoserine (R01771, EC 2.7.1.39). Catalysed by homoserine kinase: SFR_1964.
- L-Homocysteine <=> L-Methionine. 5-Methyltetrahydropteroyltri-L-glutamate + L-Homocysteine <=> Tetrahydropteroyltri-L-glutamate + L-Methionine (R04405, EC 2.1.1.14). Catalysed by 5-methyltetrahydropteroyltriglutamate--homocysteine methyltransferase: SFR_1205.
- Cob(II)yrinate a,c diamide <=> Adenosyl cobyrinate a,c diamide. 2 ATP + 2 Cob(II)yrinate a,c diamide + [Reduced NADPH---hemoprotein reductase] <=> 2 Triphosphate + 2 Adenosyl cobyrinate a,c diamide + [Oxidized NADPH---hemoprotein reductase] (R12184, EC 2.5.1.17). Catalysed by cob(I)alamin adenosyltransferase: cobO (SFR_5818).
- Adenosyl cobyrinate a,c diamide <=> Adenosyl cobyrinate hexaamide. Adenosyl cobyrinate a,c diamide + 4 L-Glutamine + 4 ATP + 4 H2O <=> Adenosyl cobyrinate hexaamide + 4 L-Glutamate + 4 Orthophosphate + 4 ADP (R05225, EC 6.3.5.10). Catalysed by adenosylcobyric acid synthase: cobQ (SFR_5822).
- trans-Cinnamate <=> cis-3-(3-Carboxyethenyl)-3,5-cyclohexadiene-1,2-diol. trans-Cinnamate + Oxygen + NADH + H+ <=> cis-3-(3-Carboxyethenyl)-3,5-cyclohexadiene-1,2-diol + NAD+ (R06783, EC 1.14.12.19). Catalysed by 3-phenylpropionate/trans-cinnamate dioxygenase ferredoxin component: SFR_5781.
- trans-3-Hydroxycinnamate <=> trans-2,3-Dihydroxycinnamate. trans-3-Hydroxycinnamate + Oxygen + NADH + H+ <=> trans-2,3-Dihydroxycinnamate + H2O + NAD+ (R06787, EC 1.14.13.127). Catalysed by 3-(3-hydroxy-phenyl)propionate hydroxylase: mhpA (SFR_6720).
- Phenylacetyl-CoA <=> 2-(1,2-Epoxy-1,2-dihydrophenyl)acetyl-CoA. Phenylacetyl-CoA + Oxygen + NADPH + H+ <=> 2-(1,2-Epoxy-1,2-dihydrophenyl)acetyl-CoA + H2O + NADP+ (R09838, EC 1.14.13.149). Catalysed by ring-1,2-phenylacetyl-CoA epoxidase subunit PaaA: paaA (SFR_2727).
- 5-Carboxy-2-pentenoyl-CoA <=> (3S)-3-Hydroxyadipyl-CoA. 5-Carboxy-2-pentenoyl-CoA + H2O <=> (3S)-3-Hydroxyadipyl-CoA (R06942, EC 4.2.1.17). Catalysed by 3-hydroxyacyl-CoA dehydrogenase / enoyl-CoA hydratase / 3-hydroxybutyryl-CoA epimerase: SFR_0602.
- (3S)-3-Hydroxyadipyl-CoA <=> 3-Oxoadipyl-CoA. (3S)-3-Hydroxyadipyl-CoA + NAD+ <=> 3-Oxoadipyl-CoA + NADH + H+ (R06941, EC 1.1.1.35). Catalysed by 3-hydroxyacyl-CoA dehydrogenase / enoyl-CoA hydratase / 3-hydroxybutyryl-CoA epimerase: SFR_0602.
- 3-Oxoadipyl-CoA <=> Succinyl-CoA. Succinyl-CoA + Acetyl-CoA <=> CoA + 3-Oxoadipyl-CoA (R00829, EC 2.3.1.16). Catalysed by acetyl-CoA acyltransferase: SFR_1066.
- 3,4-Dihydroxy-L-phenylalanine <=> 4,5-seco-Dopa. 3,4-Dihydroxy-L-phenylalanine + Oxygen <=> 4,5-seco-Dopa (R08836, EC 1.13.11.-). Catalysed by 4,5-DOPA dioxygenase extradiol: SFR_2710.
- (2S,3R)-3-Hydroxybutane-1,2,3-tricarboxylate <=> Succinate. (2S,3R)-3-Hydroxybutane-1,2,3-tricarboxylate <=> Pyruvate + Succinate (R00409, EC 4.1.3.30). Catalysed by isocitrate/methylisocitrate lyase: aceA (SFR_3776); methylisocitrate lyase: prpB (SFR_0430).
- 4-Methyl-2-oxopentanoate + Thiamin diphosphate <=> 3-Methyl-1-hydroxybutyl-ThPP + CO2 (R07601, EC 1.2.4.4). Catalysed by 2-oxoisovalerate dehydrogenase E1 component subunit alpha: bkdA (SFR_3648), SFR_3662.
- 3-Methyl-1-hydroxybutyl-ThPP + Enzyme N6-(lipoyl)lysine <=> [Dihydrolipoyllysine-residue (2-methylpropanoyl)transferase] S-(3-methylbutanoyl)dihydrolipoyllysine + Thiamin diphosphate (R07602, EC 1.2.4.4). Catalysed by 2-oxoisovalerate dehydrogenase E1 component subunit alpha: bkdA, SFR_3662.
- 3-Methylbutanoyl-CoA <=> 3-Methylcrotonyl-CoA. 3-Methylbutanoyl-CoA + FAD <=> 3-Methylcrotonyl-CoA + FADH2 (R04095, EC 1.3.8.7). Catalysed by acyl-CoA dehydrogenase: acd.
- 1-Deoxy-D-xylulose 5-phosphate <=> 2-C-Methyl-D-erythritol 4-phosphate. 2-C-Methyl-D-erythritol 4-phosphate + NADP+ <=> 1-Deoxy-D-xylulose 5-phosphate + NADPH + H+ (R05688, EC 1.1.1.267). Catalysed by 1-deoxy-D-xylulose-5-phosphate reductoisomerase: SFR_1533.
- Oxaloacetate <=> L-Aspartate. L-Aspartate + 2-Oxoglutarate <=> Oxaloacetate + L-Glutamate (R00355, EC 2.6.1.1). Catalysed by aspartate aminotransferase: aspB (SFR_4357).
- Pyruvate <=> L-Alanine. L-Alanine + 2-Oxoglutarate <=> Pyruvate + L-Glutamate (R00258, EC 2.6.1.2). Catalysed by alanine-synthesizing transaminase: SFR_4777.
- Anthraniloyl-CoA <=> 2-Methylquinolin-4-ol. Anthraniloyl-CoA + 2 Malonyl-CoA <=> 2-Methylquinolin-4-ol + 3 CO2 + 3 CoA (R12049, EC 2.3.1.-). Catalysed by acyl carrier protein: SFR_5275.
- 3-Methyl-2-oxobutanoic acid <=> 2-Dehydropantoate. 5,10-Methylenetetrahydrofolate + 3-Methyl-2-oxobutanoic acid + H2O <=> Tetrahydrofolate + 2-Dehydropantoate (R01226, EC 2.1.2.11). Catalysed by 3-methyl-2-oxobutanoate hydroxymethyltransferase: panB (SFR_5409).
- Pantetheine 4'-phosphate <=> Dephospho-CoA. ATP + Pantetheine 4'-phosphate <=> Diphosphate + Dephospho-CoA (R03035, EC 2.7.7.3). Catalysed by pantetheine-phosphate adenylyltransferase: SFR_1675.
- Phosphoenolpyruvate + D-Erythrose 4-phosphate <=> 2-Dehydro-3-deoxy-D-arabino-heptonate 7-phosphate. Phosphoenolpyruvate + D-Erythrose 4-phosphate + H2O <=> 2-Dehydro-3-deoxy-D-arabino-heptonate 7-phosphate + Orthophosphate (R01826, EC 2.5.1.54). Catalysed by 3-deoxy-7-phosphoheptulonate synthase: SFR_5589.
- 2-Dehydro-3-deoxy-D-arabino-heptonate 7-phosphate <=> 3-Dehydroquinate. 2-Dehydro-3-deoxy-D-arabino-heptonate 7-phosphate <=> 3-Dehydroquinate + Orthophosphate (R03083, EC 4.2.3.4). Catalysed by 3-dehydroquinate synthase: aroB (SFR_6231).
- 10-Formyltetrahydrofolate <=> 5,10-Methenyltetrahydrofolate. 5,10-Methenyltetrahydrofolate + H2O <=> 10-Formyltetrahydrofolate + H+ (R01655, EC 3.5.4.9). Catalysed by methylenetetrahydrofolate dehydrogenase (NADP+) / methenyltetrahydrofolate cyclohydrolase: folD (SFR_4562), SFR_6128.
- 5,10-Methenyltetrahydrofolate <=> 5,10-Methylenetetrahydrofolate. 5,10-Methylenetetrahydrofolate + NADP+ <=> 5,10-Methenyltetrahydrofolate + NADPH (R01220, EC 1.5.1.5). Catalysed by methylenetetrahydrofolate dehydrogenase (NADP+) / methenyltetrahydrofolate cyclohydrolase: folD, SFR_6128.
- 2-Oxo-3-hydroxy-4-phosphobutanoate <=> O-Phospho-4-hydroxy-L-threonine. O-Phospho-4-hydroxy-L-threonine + 2-Oxoglutarate <=> 2-Oxo-3-hydroxy-4-phosphobutanoate + L-Glutamate (R05085, EC 2.6.1.52). Catalysed by phosphoserine aminotransferase: SFR_2848.
- IMP <=> Inosine. IMP + H2O <=> Inosine + Orthophosphate (R01126, EC 3.1.3.5). Catalysed by 5'-nucleotidase: SFR_3938; 5'-nucleotidase: SFR_2263.
- AMP <=> Adenosine. AMP + H2O <=> Adenosine + Orthophosphate (R00183, EC 3.1.3.5). Catalysed by 5'-nucleotidase: SFR_3938; 5'-nucleotidase: SFR_2263.
- Adenosine <=> Inosine. Adenosine + H2O <=> Inosine + Ammonia (R01560, EC 3.5.4.4). Catalysed by adenosine deaminase: add (SFR_4356), SFR_4696.
- 3-Ureidopropionate <=> beta-Alanine. 3-Ureidopropionate + H2O <=> beta-Alanine + CO2 + Ammonia (R00905, EC 3.5.1.6). Catalysed by beta-ureidopropionase: SFR_0805.
- (R)-3-Ureidoisobutyrate <=> (R)-3-Amino-2-methylpropanoate. (R)-3-Ureidoisobutyrate + H2O <=> (R)-3-Amino-2-methylpropanoate + CO2 + Ammonia (R04666, EC 3.5.1.6). Catalysed by beta-ureidopropionase: SFR_0805.
- Carbamoyl phosphate <=> N-Carbamoyl-L-aspartate. Carbamoyl phosphate + L-Aspartate <=> Orthophosphate + N-Carbamoyl-L-aspartate (R01397, EC 2.1.3.2). Catalysed by aspartate carbamoyltransferase catalytic subunit: pyrB (SFR_6239).
- N-Carbamoyl-L-aspartate <=> (S)-Dihydroorotate. (S)-Dihydroorotate + H2O <=> N-Carbamoyl-L-aspartate (R01993, EC 3.5.2.3). Catalysed by dihydroorotase: pyrC (SFR_6240).
- Orotate + 5-Phospho-alpha-D-ribose 1-diphosphate <=> Orotidine 5'-phosphate. Orotidine 5'-phosphate + Diphosphate <=> Orotate + 5-Phospho-alpha-D-ribose 1-diphosphate (R01870, EC 2.4.2.10). Catalysed by orotate phosphoribosyltransferase: SFR_3811.
- Isocitrate <=> Glyoxylate. Isocitrate <=> Succinate + Glyoxylate (R00479, EC 4.1.3.1). Catalysed by isocitrate/methylisocitrate lyase: aceA.
- 5-Amino-6-(1-D-ribitylamino)uracil <=> 5-Amino-5-(4-hydroxybenzyl)-6-(D-ribitylimino)-5,6-dihydrouracil. 5-Amino-6-(1-D-ribitylamino)uracil + L-Tyrosine + S-Adenosyl-L-methionine <=> 5-Amino-5-(4-hydroxybenzyl)-6-(D-ribitylimino)-5,6-dihydrouracil + Iminoglycine + L-Methionine + 5'-Deoxyadenosine (R12161, EC 2.5.1.147). Catalysed by FO synthase: fbiC (SFR_2770).
- 5-Amino-5-(4-hydroxybenzyl)-6-(D-ribitylimino)-5,6-dihydrouracil <=> 7,8-Didemethyl-8-hydroxy-5-deazariboflavin. 5-Amino-5-(4-hydroxybenzyl)-6-(D-ribitylimino)-5,6-dihydrouracil + S-Adenosyl-L-methionine <=> 7,8-Didemethyl-8-hydroxy-5-deazariboflavin + Ammonia + L-Methionine + 5'-Deoxyadenosine (R12162, EC 4.3.1.32). Catalysed by FO synthase: fbiC.
- (2S)-Lactyl-2-diphospho-5'-guanosine + 7,8-Didemethyl-8-hydroxy-5-deazariboflavin <=> Coenzyme F420-0. 7,8-Didemethyl-8-hydroxy-5-deazariboflavin + (2S)-Lactyl-2-diphospho-5'-guanosine <=> Coenzyme F420-0 + GMP (R09398, EC 2.7.8.28). Catalysed by LPPG:FO 2-phospho-L-lactate transferase: cofD (SFR_2457).
- Coenzyme F420-0 <=> Coenzyme F420-1. Coenzyme F420-0 + GTP + L-Glutamate <=> Coenzyme F420-1 + GDP + Orthophosphate (R09399, EC 6.3.2.31). Catalysed by dehydro coenzyme F420 reductase / coenzyme F420-0:L-glutamate ligase / coenzyme F420-1:gamma-L-glutamate ligase: cofE (SFR_2458).
- Coenzyme F420-1 <=> Coenzyme F420. Coenzyme F420-1 + GTP + L-Glutamate <=> Coenzyme F420 + GDP + Orthophosphate (R09400, EC 6.3.2.34). Catalysed by dehydro coenzyme F420 reductase / coenzyme F420-0:L-glutamate ligase / coenzyme F420-1:gamma-L-glutamate ligase: cofE.
- 8-Amino-7-oxononanoate <=> 7,8-Diaminononanoate. S-Adenosyl-L-methionine + 8-Amino-7-oxononanoate <=> S-Adenosyl-4-methylthio-2-oxobutanoate + 7,8-Diaminononanoate (R03231, EC 2.6.1.62). Catalysed by adenosylmethionine---8-amino-7-oxononanoate aminotransferase: SFR_6458.
- Dethiobiotin <=> Biotin. Dethiobiotin + Sulfur donor + 2 S-Adenosyl-L-methionine + 2 e- + 2 H+ <=> Biotin + 2 L-Methionine + 2 5'-Deoxyadenosine (R01078, EC 2.8.1.6). Catalysed by biotin synthase: SFR_6459.
- Urate <=> 5-Hydroxyisourate. Urate + Oxygen + H2O <=> 5-Hydroxyisourate + Hydrogen peroxide (R02106, EC 1.7.3.3). Catalysed by urate oxidase: SFR_0918.
- Allantoate <=> Urea. Allantoate + H2O <=> (S)-Ureidoglycolate + Urea (R02422, EC 3.5.3.4). Catalysed by allantoicase: SFR_5052.
- Maleic acid <=> Fumarate (R01087, EC 5.2.1.1). Catalysed by maleate isomerase: SFR_2241.
- N-Acetyl-D-mannosamine 6-phosphate <=> N-Acetylneuraminate 9-phosphate. N-Acetylneuraminate 9-phosphate + Orthophosphate <=> N-Acetyl-D-mannosamine 6-phosphate + Phosphoenolpyruvate + H2O (R04435, EC 2.5.1.56). Catalysed by N-acetylneuraminate synthase: SFR_4664.
- Very-long-chain acyl-CoA <=> Very-long-chain alpha-carboxyacyl-CoA. ATP + Very-long-chain acyl-CoA + HCO3- <=> ADP + Orthophosphate + Very-long-chain alpha-carboxyacyl-CoA (R13256, EC 6.4.1.-). Catalysed by acetyl-CoA/propionyl-CoA/long-chain acyl-CoA carboxylase, biotin carboxylase, biotin carboxyl carrier protein: SFR_4726; propionyl-CoA/long-chain acyl-CoA carboxylase carboxyl transferase subunit: pccB.
- Chorismate <=> Anthranilate. Chorismate + Ammonia <=> Anthranilate + Pyruvate + H2O (R00985, EC 4.1.3.27). Catalysed by anthranilate synthase component I: SFR_5665.
- Chorismate <=> Anthranilate. Chorismate + L-Glutamine <=> Anthranilate + Pyruvate + L-Glutamate (R00986, EC 4.1.3.27). Catalysed by anthranilate synthase component I: SFR_5665.
- L-Tyrosine <=> 3-(4-Hydroxyphenyl)pyruvate. L-Tyrosine + 2-Oxoglutarate <=> 3-(4-Hydroxyphenyl)pyruvate + L-Glutamate (R00734, EC 2.6.1.1). Catalysed by aspartate aminotransferase: aspB.
- Homogentisate <=> 4-Maleylacetoacetate. Homogentisate + Oxygen <=> 4-Maleylacetoacetate (R02519, EC 1.13.11.5). Catalysed by homogentisate 1,2-dioxygenase: SFR_5974.
- L-Aspartate <=> beta-Alanine. L-Aspartate <=> beta-Alanine + CO2 (R00489, EC 4.1.1.11). Catalysed by aspartate 1-decarboxylase: SFR_4397.
- 3-Oxopropanoate <=> Acetyl-CoA. 3-Oxopropanoate + CoA + NAD+ <=> Acetyl-CoA + CO2 + NADH + H+ (R00705, EC 1.2.1.18, 1.2.1.27). Catalysed by malonate-semialdehyde dehydrogenase (acetylating) / methylmalonate-semialdehyde dehydrogenase: mmsA (SFR_0436), msdA (SFR_4973).
- 3-Oxopropanoate <=> Acetyl-CoA. 3-Oxopropanoate + CoA + NADP+ <=> Acetyl-CoA + CO2 + NADPH + H+ (R00706, EC 1.2.1.18). Catalysed by malonate-semialdehyde dehydrogenase (acetylating) / methylmalonate-semialdehyde dehydrogenase: mmsA, msdA.
- Pantothenate <=> D-4'-Phosphopantothenate. ATP + Pantothenate <=> ADP + D-4'-Phosphopantothenate (R03018, EC 2.7.1.33). Catalysed by type I pantothenate kinase: SFR_4435.
- Ascorbate <=> L-Ascorbate 6-phosphate. Protein N(pi)-phospho-L-histidine + Ascorbate <=> Protein histidine + L-Ascorbate 6-phosphate (R07671, EC 2.7.1.194). Catalysed by ascorbate PTS system EIIC component: SFR_0613.
- GTP <=> (8S)-3',8-Cyclo-7,8-dihydroguanosine 5'-triphosphate. GTP + S-Adenosyl-L-methionine + Reduced acceptor <=> (8S)-3',8-Cyclo-7,8-dihydroguanosine 5'-triphosphate + 5'-Deoxyadenosine + L-Methionine + Acceptor (R09394, EC 4.1.99.22). Catalysed by GTP 3',8-cyclase: SFR_5849.
- (8S)-3',8-Cyclo-7,8-dihydroguanosine 5'-triphosphate <=> Precursor Z. (8S)-3',8-Cyclo-7,8-dihydroguanosine 5'-triphosphate + H2O <=> Precursor Z + Diphosphate (R11372, EC 4.6.1.17). Catalysed by cyclic pyranopterin monophosphate synthase: moaC (SFR_2688).
- L-Glutamate + L-Cysteine <=> gamma-L-Glutamyl-L-cysteine. ATP + L-Glutamate + L-Cysteine <=> ADP + Orthophosphate + gamma-L-Glutamyl-L-cysteine (R00894, EC 6.3.2.2). Catalysed by glutamate---cysteine ligase: SFR_6582.
- Decaprenol phosphate + UDP-N-acetyl-D-glucosamine <=> GlcNAc-pyrophosphoryldecaprenol. UDP-N-acetyl-D-glucosamine + Decaprenol phosphate <=> UMP + GlcNAc-pyrophosphoryldecaprenol (R12075, EC 2.7.8.35). Catalysed by UDP-GlcNAc:undecaprenyl-phosphate/decaprenyl-phosphate GlcNAc-1-phosphate transferase: SFR_1955.
- Sulfate <=> Adenylyl sulfate. ATP + Sulfate <=> Diphosphate + Adenylyl sulfate (R00529, EC 2.7.7.4). Catalysed by sulfate adenylyltransferase subunit 1: SFR_1016; sulfate adenylyltransferase subunit 2: cysD (SFR_1015).
- (R)-2-Methylmalate <=> 2-Methylmaleate. (R)-2-Methylmalate <=> 2-Methylmaleate + H2O (R03896, EC 4.2.1.35). Catalysed by 3-isopropylmalate/(R)-2-methylmalate dehydratase small subunit: leuD (SFR_1692).
- 2-Methylmaleate <=> D-erythro-3-Methylmalate. 2-Methylmaleate + H2O <=> D-erythro-3-Methylmalate (R03898, EC 4.2.1.35). Catalysed by 3-isopropylmalate/(R)-2-methylmalate dehydratase small subunit: leuD.
- D-erythro-3-Methylmalate <=> 2-Oxobutanoate. 2-Oxobutanoate + CO2 + NADH + H+ <=> D-erythro-3-Methylmalate + NAD+ (R00994, EC 1.1.1.85). Catalysed by 3-isopropylmalate dehydrogenase: SFR_1744.
- [Protein]-S8-aminomethyldihydrolipoyllysine + Tetrahydrofolate <=> Dihydrolipoylprotein + 5,10-Methylenetetrahydrofolate + Ammonia (R04125, EC 2.1.2.10). Catalysed by glycine cleavage system T protein (aminomethyltransferase): gcvT.
- L-Proline <=> (S)-1-Pyrroline-5-carboxylate. L-Proline + Quinone <=> (S)-1-Pyrroline-5-carboxylate + Hydroquinone (R01253, EC 1.5.5.2). Catalysed by proline dehydrogenase: SFR_1752.
- GMP <=> Guanosine. GMP + H2O <=> Guanosine + Orthophosphate (R01227, EC 3.1.3.5). Catalysed by 5'-nucleotidase: SFR_3938; 5'-nucleotidase: SFR_2263.
- Phenylpyruvate <=> L-Phenylalanine. L-Phenylalanine + 2-Oxoglutarate <=> Phenylpyruvate + L-Glutamate (R00694, EC 2.6.1.1). Catalysed by aspartate aminotransferase: aspB.
- 4-Aminobutanoate <=> Succinate semialdehyde. 4-Aminobutanoate + 2-Oxoglutarate <=> Succinate semialdehyde + L-Glutamate (R01648, EC 2.6.1.19). Catalysed by 4-aminobutyrate aminotransferase / (S)-3-amino-2-methylpropionate transaminase / 5-aminovalerate transaminase: gabT.
- alpha-Isopropylmalate <=> 2-Isopropylmaleate + H2O (R03968, EC 4.2.1.33). Catalysed by 3-isopropylmalate/(R)-2-methylmalate dehydratase small subunit: leuD.
- (2R,3S)-3-Isopropylmalate <=> 2-Isopropylmaleate + H2O (R04001, EC 4.2.1.33). Catalysed by 3-isopropylmalate/(R)-2-methylmalate dehydratase small subunit: leuD.
- (2R,3S)-3-Isopropylmalate <=> (2S)-2-Isopropyl-3-oxosuccinate. (2R,3S)-3-Isopropylmalate + NAD+ <=> (2S)-2-Isopropyl-3-oxosuccinate + NADH + H+ (R04426, EC 1.1.1.85). Catalysed by 3-isopropylmalate dehydrogenase: SFR_1744.
- N-Acetyl-D-mannosamine <=> N-Acetylneuraminate. N-Acetylneuraminate + Orthophosphate <=> N-Acetyl-D-mannosamine + Phosphoenolpyruvate + H2O (R01804, EC 2.5.1.56). Catalysed by N-acetylneuraminate synthase: SFR_4664.
- O-Acetyl-L-serine + Hydrogen sulfide <=> L-Cysteine. O-Acetyl-L-serine + Hydrogen sulfide <=> L-Cysteine + Acetate (R00897, EC 2.5.1.47). Catalysed by cysteine synthase: SFR_0343.
- Starch <=> D-Glucose 1-phosphate. Starch + Orthophosphate <=> Amylose + D-Glucose 1-phosphate (R02111, EC 2.4.1.1). Catalysed by 4-alpha-glucanotransferase: malQ (SFR_5040).
- D-Glucose 1-phosphate <=> D-Glucose 6-phosphate (R08639, EC 5.4.2.2). Catalysed by phosphoglucomutase: pgm.
- Ubiquinone + NADH + H+ => Ubiquinol + NAD+. Ubiquinone + NADH + H+ + 4 H+ <=> Ubiquinol + NAD+ + 4 H+ (R11945, EC 7.1.1.2). Catalysed by NADH-quinone oxidoreductase subunit E: SFR_4294; NADH-quinone oxidoreductase subunit F: nuoF (SFR_4295); NADH-quinone oxidoreductase subunit K: nuoK (SFR_4301); NADH-quinone oxidoreductase subunit N: nuoN (SFR_4304), SFR_4341.
- D-Ribose 5-phosphate <=> 5-Phospho-alpha-D-ribose 1-diphosphate. ATP + D-Ribose 5-phosphate <=> AMP + 5-Phospho-alpha-D-ribose 1-diphosphate (R01049, EC 2.7.6.1). Catalysed by ribose-phosphate pyrophosphokinase: SFR_2615.
- D-Ribose 5-phosphate + D-Glyceraldehyde 3-phosphate + L-Glutamine <=> Pyridoxal phosphate. D-Ribose 5-phosphate + D-Glyceraldehyde 3-phosphate + L-Glutamine <=> Pyridoxal phosphate + L-Glutamate + 3 H2O + Orthophosphate (R10089, EC 4.3.3.6). Catalysed by pyridoxal 5'-phosphate synthase pdxS subunit: SFR_6201.
- Malonyl-[acyl-carrier protein] + Hexadecanoyl-[acp] <=> 3-Oxostearoyl-[acp]. Hexadecanoyl-[acp] + Malonyl-[acyl-carrier protein] <=> 3-Oxostearoyl-[acp] + Acyl-carrier protein + CO2 (R07762, EC 2.3.1.179). Catalysed by 3-oxoacyl-[acyl-carrier-protein] synthase II: SFR_5273.
- Acyl-carrier protein <=> Pantetheine 4'-phosphate. Acyl-carrier protein + H2O <=> Pantetheine 4'-phosphate + Apo-[acyl-carrier protein] (R01623, EC 3.1.4.14). Catalysed by [acyl-carrier-protein] phosphodiesterase: SFR_6627.
- Hexadecanoyl-[acp] <=> Hexadecenoyl-[acyl-carrier protein]. Hexadecanoyl-[acp] + 2 Reduced ferredoxin + Oxygen + 2 H+ <=> Hexadecenoyl-[acyl-carrier protein] + 2 Oxidized ferredoxin + 2 H2O (R08161, EC 1.14.19.2). Catalysed by acyl-[acyl-carrier protein] desaturase: SFR_0620.
- Acetoacetyl-CoA <=> Acetoacetate. Succinyl-CoA + Acetoacetate <=> Succinate + Acetoacetyl-CoA (R00410, EC 2.8.3.5). Catalysed by 3-oxoacid CoA-transferase subunit B: SFR_0112.
- Acetoacetyl-CoA <=> Acetoacetate. ATP + Acetoacetate + CoA <=> AMP + Diphosphate + Acetoacetyl-CoA (R01357, EC 6.2.1.16). Catalysed by acetoacetyl-CoA synthetase: SFR_6335.
- (S)-3-Hydroxybutanoyl-CoA <=> (R)-3-Hydroxybutanoyl-CoA (R03276, EC 5.1.2.3). Catalysed by 3-hydroxyacyl-CoA dehydrogenase / enoyl-CoA hydratase / 3-hydroxybutyryl-CoA epimerase: SFR_0602.
- Butanoyl-CoA <=> Crotonoyl-CoA. Butanoyl-CoA + NADP+ <=> Crotonoyl-CoA + NADPH + H+ (R09738, EC 1.3.1.86). Catalysed by crotonyl-CoA reductase: SFR_0765.
- 3-Oxopropanoate <=> beta-Alanine. beta-Alanine + 2-Oxoglutarate <=> 3-Oxopropanoate + L-Glutamate (R00908, EC 2.6.1.19). Catalysed by 4-aminobutyrate aminotransferase / (S)-3-amino-2-methylpropionate transaminase / 5-aminovalerate transaminase: gabT.
- Propanoyl-CoA <=> Propanoyl phosphate. Propanoyl-CoA + Orthophosphate <=> Propanoyl phosphate + CoA (R00921, EC 2.3.1.8). Catalysed by phosphate acetyltransferase: pta.
- Propanoyl-CoA <=> 2-Methylacetoacetyl-CoA. Propanoyl-CoA + Acetyl-CoA <=> CoA + 2-Methylacetoacetyl-CoA (R00927, EC 2.3.1.16). Catalysed by acetyl-CoA acyltransferase: SFR_1066.
- L-Glutamate <=> L-Glutamine. L-Glutamine + H2O <=> L-Glutamate + Ammonia (R00256, EC 3.5.1.2, 6.3.5.5). Catalysed by carbamoyl-phosphate synthase large subunit: carB; carbamoyl-phosphate synthase small subunit: carA; phosphoribosylformylglycinamidine synthase subunit PurQ / glutaminase: SFR_3442.
- 2-Oxoglutarate <=> L-Glutamate. 2 L-Glutamate + NADP+ <=> L-Glutamine + 2-Oxoglutarate + NADPH + H+ (R00114, EC 1.4.1.13). Catalysed by glutamate synthase (NADPH) large chain: SFR_5682.
- (4R)-4-Hydroxy-2-oxoglutarate <=> L-erythro-4-Hydroxyglutamate. L-erythro-4-Hydroxyglutamate + 2-Oxoglutarate <=> (4R)-4-Hydroxy-2-oxoglutarate + L-Glutamate (R05052, EC 2.6.1.1). Catalysed by aspartate aminotransferase: aspB.
- Glyoxylate <=> Glycolate. Glycolate + Acceptor <=> Glyoxylate + Reduced acceptor (R00476, EC 1.1.99.14). Catalysed by glycolate dehydrogenase FAD-linked subunit: SFR_2330.
- Glycine <=> L-Threonine. L-Threonine <=> Glycine + Acetaldehyde (R00751, EC 4.1.2.48). Catalysed by threonine aldolase: SFR_0368.
- Pyruvate <=> Acetyl-CoA. Pyruvate + CoA + NAD+ <=> Acetyl-CoA + CO2 + NADH + H+ (R00209, EC 1.2.1.104). Catalysed by pyruvate dehydrogenase E1 component: aceE (SFR_5310), SFR_5512.
- Pyruvate <=> (R)-Lactate. (R)-Lactate + NAD+ <=> Pyruvate + NADH + H+ (R00704, EC 1.1.1.28). Catalysed by D-lactate dehydrogenase: ldhA (SFR_5586).
- L-Cysteate <=> 3-Sulfopyruvate. L-Cysteate + 2-Oxoglutarate <=> 3-Sulfopyruvate + L-Glutamate (R02433, EC 2.6.1.1). Catalysed by aspartate aminotransferase: aspB.
- D-Alanine <=> D-Alanyl-D-alanine. ATP + 2 D-Alanine <=> ADP + Orthophosphate + D-Alanyl-D-alanine (R01150, EC 6.3.2.4). Catalysed by D-alanine-D-alanine ligase: SFR_1686.
- 3-Sulfinylpyruvate <=> 3-Sulfino-L-alanine. 3-Sulfino-L-alanine + 2-Oxoglutarate <=> 3-Sulfinylpyruvate + L-Glutamate (R02619, EC 2.6.1.1). Catalysed by aspartate aminotransferase: aspB.

This pathway is Metabolic pathways - Streptomyces sp. FR-008.
KEGG pathway stfr01100
